Pathway: Streptomycin biosynthesis - Haloferax volcanii DS2
KEGG pathway hvo00521
Organism: Haloferax volcanii DS2 (Prokaryotes > Archaea > Methanobacteriota > Haloferax)
Genes are placed on KEGG's reference pathway by orthology. The organism may not use every step.
Class: Metabolism > Biosynthesis of other secondary metabolites

Streptomycin is an aminocyclitol-aminoglycoside antibiotic produced by Streptomyces griseus. Streptomycin consists of aminocyclitol (streptidine), 6-deoxyhexose (streptose), and N-methyl-L-glucosamine moieties, which are formed by independent biosynthetic pathways. All of the moieties are derived from D-glucose. The streptidine moiety is synthesized via myo-inositol, which is then oxidized at C-1 and transaminated to give scyllo-inosamine. After phosphorylation, the compound is transamidinated by arginine. The same procedure is repeated at the C-3 position. The streptose moiety is made from D-glucose via a dTDP-glucose pathway. The exact biosynthetic route for the N-methyl-L-glucosamine moiety is unknown, though the biosynthetic gene cluster have been proposed.

[dTDP-L-Rha biosynthesis, Glc-1P => dTDP-L-Rha (module M00793, complete in this genome)]
(1) D-Glucose 1-phosphate => dTDP-glucose. dTTP + D-Glucose 1-phosphate <=> Diphosphate + dTDP-glucose (R02328, EC 2.7.7.24). Catalysed by glucose-1-phosphate thymidylyltransferase: graD1 (HVO_1076), aglF (HVO_1527), agl11 (HVO_2057), graD4 (HVO_A0595); UDP-N-acetylglucosamine diphosphorylase / glucose-1-phosphate thymidylyltransferase / UDP-N-acetylgalactosamine diphosphorylase / glucosamine-1-phosphate N-acetyltransferase / galactosamine-1-phosphate N-acetyltransferase: graD3 (HVO_A0586).
(2) dTDP-glucose => dTDP-4-oxo-6-deoxy-D-glucose. dTDP-glucose <=> dTDP-4-oxo-6-deoxy-D-glucose + H2O (R06513, EC 4.2.1.46). Catalysed by dTDP-glucose 4,6-dehydratase: agl12 (HVO_2059).
(3) dTDP-4-oxo-6-deoxy-D-glucose <=> dTDP-4-dehydro-beta-L-rhamnose (R06514, EC 5.1.3.13). Catalysed by dTDP-4-dehydrorhamnose 3,5-epimerase: agl13 (HVO_2056).
(4) dTDP-4-dehydro-beta-L-rhamnose => dTDP-L-rhamnose. dTDP-L-rhamnose + NADP+ <=> dTDP-4-dehydro-beta-L-rhamnose + NADPH + H+ (R02777, EC 1.1.1.133). Catalysed by dTDP-4-dehydrorhamnose reductase: agl14 (HVO_2058).

[Further reactions]
  D-Glucose 1-phosphate <=> D-Glucose 6-phosphate (R08639, EC 5.4.2.2). Catalysed by phosphomannomutase / phosphoglucomutase: pmm4 (HVO_2989).
  D-Glucose 6-phosphate <=> 1D-myo-Inositol 3-phosphate (R07324, EC 5.5.1.4). Catalysed by myo-inositol-1-phosphate synthase: HVO_B0213.
  1D-myo-Inositol 3-phosphate => myo-Inositol. 1D-myo-Inositol 3-phosphate + H2O <=> myo-Inositol + Orthophosphate (R01187, EC 3.1.3.25). Catalysed by myo-inositol-1(or 4)-monophosphatase: suhB3 (HVO_B0253), suhB2 (HVO_A0274), suhB1 (HVO_2857), suhB4 (HVO_B0290).
  D-Glucose => D-Glucose 6-phosphate. ATP + D-Glucose <=> ADP + D-Glucose 6-phosphate (R00299, EC 2.7.1.2). Catalysed by glucokinase: glcK (HVO_0403).

[Compounds on the reference map, across all species]
D-Glucose; D-Glucose 6-phosphate; D-Glucose 1-phosphate; myo-Inositol; Streptomycin; dTDP-4-dehydro-beta-L-rhamnose; 2,4,6/3,5-Pentahydroxycyclohexanone; dTDP-glucose; Streptidine 6-phosphate; Streptomycin 6-phosphate; 1-Amino-1-deoxy-scyllo-inositol; Dihydrostreptomycin 6-phosphate; 1-Amino-1-deoxy-scyllo-inositol 4-phosphate; 1-Guanidino-1-deoxy-scyllo-inositol 4-phosphate; 1D-1-Guanidino-3-amino-1,3-dideoxy-scyllo-inositol; dTDP-L-rhamnose; dTDP-L-dihydrostreptose; 1D-myo-Inositol 3-phosphate; 1-Guanidino-1-deoxy-scyllo-inositol; 1D-1-Guanidino-1-deoxy-3-dehydro-scyllo-inositol; O-(1->4)-alpha-L-Dihydrostreptosyl-streptidine 6-phosphate; NDP-N-methyl-L-glucosamine; N1-Amidinostreptamine 6-phosphate; dTDP-4-oxo-6-deoxy-D-glucose

[Modules complete in this genome]
  dTDP-L-Rha biosynthesis, Glc-1P => dTDP-L-Rha (M00793)

[Related pathways]
  Polyketide sugar unit biosynthesis
